AGORA2 Aeromonas dhakensis 277: Nucleotide interconversion
Organism: Aeromonas dhakensis 277
84 reactions and 82 genes.

1. 2,3-Cyclic UMP 3-nucleotidohydrolase, EC 3.1.4.16
   2,3-cyclic UMP(1-) + Water → 3-UMP(2-) + proton  (cytosol)
   Genes: WP_043158768.1 or F883_RS0110540

2. 2,3-Cyclic CMP 3-nucleotidohydrolase, EC 3.1.4.16
   2,3-Cyclic CMP + Water → 3-cmp + proton  (cytosol)
   Genes: F883_RS0110540 or WP_043158768.1

3. 2,3-Cyclic AMP 3-nucleotidohydrolase, EC 3.1.4.16
   2,3-Cyclic AMP + Water → 3-AMP(2-) + proton  (cytosol)
   Genes: F883_RS0110540 or WP_043158768.1

4. 2,3-Cyclic GMP 3-nucleotidohydrolase, EC 3.1.4.16
   2,3-Cyclic GMP + Water → 3-GMP + proton  (cytosol)
   Genes: WP_043158768.1 or F883_RS0110540

5. Adenylate Kinase, EC 2.7.4.3
   AMP + ATP ⇌ 2 ADP  (cytosol)
   Genes: 1268080.3.1130_17.peg

6. Adentylate Kinase (GTP), EC 2.7.4.10, 2.7.4.4
   AMP + GTP ⇌ ADP + GDP  (cytosol)
   Genes: 1268080.3.1130_17.peg

7. Adenylate Cyclase, EC 4.6.1.1
   ATP → 3,5-cyclic AMP(1-) + Diphosphate  (cytosol)
   Genes: (F883_RS0110095 or WP_017788314.1 or F883_RS0107545 or WP_010635310.1 or WP_017787096.1 or WP_017788177.1 or F883_RS0118675 or F883_RS0117245) or (F883_RS0118675 or F883_RS0117245 or F883_RS0110095 or WP_017788314.1 or F883_RS0107545 or WP_010635310.1 or WP_017788177.1 or WP_017787096.1)

8. 3, 5-Cyclic-Nucleotide Phosphodiesterase, EC 3.1.4.17, 3.1.4.53
   3,5-cyclic AMP(1-) + Water → AMP + proton  (cytosol)
   Genes: F883_RS0117210

9. ADPribose Diphosphatase, EC 3.6.1.13
   ADPribose + Water → AMP + 2 proton + alpha-D-Ribose 5-phosphate  (cytosol)
   Genes: WP_017787592.1 or F883_RS0117220 or WP_026141013.1

10. Ap4A hydrolase, EC 3.6.1.41
   P(1),P(4)-bis(5-adenosyl) tetraphosphate(4-) + Water → 2 ADP + 2 proton  (cytosol)
   Genes: F883_RS0112910

11. 3, 5-Bisphosphate Nucleotidase, EC 3.1.3.7, 3.1.3.97
   Water + adenosine 3,5-bismonophosphate(4-) → AMP + hydrogenphosphate  (cytosol)
   Genes: F883_RS0110675 or F883_RS0122185 or F883_RS0111665

12. 3,5-Cyclic-nucleotide 5-nucleotidohydrolase
   3,5-Cyclic nucleotide + Water ⇌ Nucleoside 5-phosphate  (cytosol)
   Genes: F883_RS0117210

13. ATPcytidine 5-Phosphotransferase, EC 2.7.1.213, 2.7.1.48
   ATP + Cytidine → ADP + CMP + proton  (cytosol)
   Genes: F883_RS0116435 or WP_005300963.1

14. cytidine kinase (GTP), EC 2.7.1.213, 2.7.1.48
   Cytidine + GTP → CMP + GDP + proton  (cytosol)
   Genes: F883_RS0116435 or WP_005300963.1

15. Cytidylate Kinase (CMP), EC 2.7.4.14, 2.7.4.25
   ATP + CMP ⇌ ADP + CDP  (cytosol)
   Genes: WP_010634252.1 or F883_RS0109120

16. adenylate kinase (CTP)
   AMP + CTP ⇌ ADP + CDP  (cytosol)
   Genes: 1268080.3.1130_17.peg

17. Nucleoside-Diphosphate Kinase (ATP:CDP), EC 2.7.4.6
   ATP + CDP ⇌ ADP + CTP  (cytosol)
   Genes: F883_RS0108710 or WP_005299787.1

18. dCTP deaminase, EC 3.5.4.13
   CTP + Water + proton → Ammonium + UTP  (cytosol)
   Genes: F883_RS0116430 or WP_005300960.1

19. CTP Synthase (NH3), EC 6.3.4.2
   ATP + Ammonium + UTP → ADP + CTP + 2 proton + hydrogenphosphate  (cytosol)
   Genes: F883_RS0102575 or (F883_RS0110735 or WP_017787462.1)

20. ribonucleoside-triphosphate reductase (CTP), EC 1.17.4.2
   CTP + Reduced thioredoxin → dCTP + Water + Oxidized thioredoxin  (cytosol)
   Genes: F883_RS0114150

21. adenylate kinase (dCTP)
   AMP + dCTP ⇌ ADP + dCDP  (cytosol)
   Genes: 1268080.3.1130_17.peg

22. Cytidylate Kinase (dCMP), EC 2.7.4.13, 2.7.4.14, 2.7.4.25
   ATP + dCMP ⇌ ADP + dCDP  (cytosol)
   Genes: WP_010634252.1 or F883_RS0109120

23. Nucleoside-Diphosphate Kinase (ATP:dCDP), EC 2.7.4.6
   ATP + dCDP ⇌ ADP + dCTP  (cytosol)
   Genes: F883_RS0108710 or WP_005299787.1

24. dCTP deaminase, EC 3.5.4.13
   dCTP + Water + proton → dUTP + Ammonium  (cytosol)
   Genes: F883_RS0116430 or WP_005300960.1

25. adenylate kinase (dUTP)
   AMP + dUTP ⇌ ADP + dUDP  (cytosol)
   Genes: 1268080.3.1130_17.peg

26. Nucleoside-Diphosphate Kinase (ATP:dUDP), EC 2.7.4.6
   ATP + dUDP ⇌ ADP + dUTP  (cytosol)
   Genes: F883_RS0108710 or WP_005299787.1

27. ATP:dUMP Phosphotransferase, EC 3.2.1.18
   ATP + dUMP ⇌ ADP + dUDP  (cytosol)
   Genes: (F883_RS0114605 or WP_017766485.1) or WP_017788071.1

28. UTPcytidine 5-phosphotransferase, EC 2.7.1.48
   Cytidine + UTP → CMP + proton + UDP  (cytosol)
   Genes: F883_RS0116435 or WP_005300963.1

29. Nucleoside-Diphosphate Kinase (ATP:UDP), EC 2.7.4.6
   ATP + UDP ⇌ ADP + UTP  (cytosol)
   Genes: 1268080.3.1722_16.peg

30. ribonucleoside-triphosphate reductase (UTP), EC 1.17.4.2
   Reduced thioredoxin + UTP → dUTP + Water + Oxidized thioredoxin  (cytosol)
   Genes: F883_RS0114150

31. Uridine triphosphate:AMP phosphotransferase, EC 2.7.4.10
   AMP + UTP ⇌ ADP + UDP  (cytosol)
   Genes: 1268080.3.1130_17.peg

32. Ribonucleoside-Diphosphate Reductase (CDP), EC 1.17.4.1
   CDP + Reduced thioredoxin → dCDP + Water + Oxidized thioredoxin  (cytosol)
   Genes: F883_RS0115945 or F883_RS0115950

33. Deoxyguanylate Kinase (dGMP:ATP), EC 2.7.4.12, 2.7.4.13, 2.7.4.8
   ATP + dGMP ⇌ ADP + dGDP  (cytosol)
   Genes: (F883_RS0114605 or WP_017766485.1) or (WP_017766485.1 or F883_RS0114605)

34. adenylate kinase (dGTP)
   AMP + dGTP ⇌ ADP + dGDP  (cytosol)
   Genes: 1268080.3.1130_17.peg

35. Nucleoside-Diphosphate Kinase (ATP:dGDP), EC 2.7.4.6
   ATP + dGDP ⇌ ADP + dGTP  (cytosol)
   Genes: F883_RS0108710 or WP_005299787.1

36. Nucleoside triphosphate tripolyhydrolase, EC 3.1.5.1
   dGTP + Water → Deoxyguanosine + triphosphate(5-)  (cytosol)
   Genes: WP_017787666.1 or F883_RS0112735

37. adenylate kinase (Inorganic triphosphate), EC 2.7.4.3
   AMP + triphosphate(5-) ⇌ ADP + Diphosphate  (cytosol)
   Genes: WP_050559005.1 or WP_005301834.1 or F883_RS0105645

38. Deoxyuridine Kinase (ATP:Deoxyuridine), EC 2.7.1.145, 2.7.1.21
   ATP + Deoxyuridine → ADP + dUMP + proton  (cytosol)
   Genes: (F883_RS0109190 or WP_005299956.1) or (WP_017787617.1 or WP_017788497.1)

39. Thymidylate Synthase, EC 2.1.1.45
   dUMP + 5,10-Methylenetetrahydrofolate → 7,8-Dihydrofolate + dTMP  (cytosol)
   Genes: 1268080.3.2200_20.peg or 1268080.3.63_20.peg

40. DTMP Kinase, EC 2.7.4.12, 2.7.4.13, 2.7.4.9
   ATP + dTMP → ADP + dTDP  (cytosol)
   Genes: F883_RS0116345 or WP_017788071.1

41. adenylate kinase (dTTP)
   AMP + dTTP ⇌ ADP + dTDP  (cytosol)
   Genes: 1268080.3.1130_17.peg

42. Nucleoside-Diphosphate Kinase (ATP:dTDP), EC 2.7.4.6
   ATP + dTDP ⇌ ADP + dTTP  (cytosol)
   Genes: F883_RS0108710 or WP_005299787.1

43. Deoxyuridine Phosphorylase, EC 2.4.2.1, 2.4.2.2, 2.4.2.3, 2.4.2.4
   Deoxyuridine + hydrogenphosphate ⇌ 2-Deoxy-D-ribose 1-phosphate + uracil  (cytosol)
   Genes: (F883_RS0106975 or F883_RS0101575 or F883_RS0111740) or (WP_005305092.1 or WP_017786353.1)

44. guanosine-5-triphosphate,3-diphosphate diphosphatase, EC 3.6.1.40
   Guanosine 3-diphosphate 5-triphosphate + Water → proton + hydrogenphosphate + Guanosine 3,5-bis(diphosphate)  (cytosol)
   Genes: WP_017788479.1 or F883_RS0120090

45. guanosine-3,5-bis(diphosphate) 3-diphosphatase, EC 3.1.7.2
   Water + Guanosine 3,5-bis(diphosphate) → GDP + Diphosphate  (cytosol)
   Genes: F883_RS0102565 or F883_RS0114595

46. Inosine hydrolase, EC 3.2.2.8
   Water + Inosine → Hypoxanthine + D-ribose  (cytosol)
   Genes: F883_RS0101250 or F883_RS0102985

47. hypoxanthine dehydrogenase, EC 1.17.1.4
   Water + Hypoxanthine + Nicotinamide adenine dinucleotide → proton + Nicotinamide adenine dinucleotide - reduced + Xanthine  (cytosol)
   Genes: F883_RS0116730 or F883_RS0116725 or F883_RS0116720

48. Purine-Nucleoside Phosphorylase (Xanthosine), EC 2.4.2.-, 2.4.2.1
   hydrogenphosphate + xanthosine ⇌ alpha-D-Ribose 1-phosphate + Xanthine  (cytosol)
   Genes: (F883_RS0111740 or F883_RS0101575 or F883_RS0106975) or (WP_005305092.1 or WP_017786353.1)

49. Purine-Nucleoside Phosphorylase (Adenosine), EC 2.4.2.1
   Adenosine + hydrogenphosphate ⇌ Adenine + alpha-D-Ribose 1-phosphate  (cytosol)
   Genes: (F883_RS0111740 or F883_RS0101575 or F883_RS0106975) or (WP_005305092.1 or WP_017786353.1)

50. Nucleoside-Diphosphate Kinase (ATP:GDP), EC 2.7.4.6
   ATP + GDP ⇌ ADP + GTP  (cytosol)
   Genes: F883_RS0108710 or WP_005299787.1

51. Nucleoside-Diphosphate Kinase (ATP:DIDP), EC 2.7.4.6
   ATP + dIDP ⇌ ADP + dITP(4-)  (cytosol)
   Genes: WP_005299787.1

52. ATP:nucleoside-phosphate phosphotransferase
   ATP + Nucleoside phosphate ⇌ ADP + Nucleoside diphosphate  (cytosol)
   Genes: F883_RS0114605 or WP_017766485.1

53. 5-Nucleotidase (dAMP), EC 3.1.3.5, 3.1.3.89
   dAMP(2-) + Water → 2-deoxyadenosine + hydrogenphosphate  (cytosol)
   Genes: F883_RS0113235 or F883_RS0115170 or F883_RS0108135

54. Deoxyadenosine Deaminase, EC 3.5.4.4
   2-deoxyadenosine + Water + proton → Deoxyinosine + Ammonium  (cytosol)
   Genes: WP_017786747.1 or F883_RS0104835 or F883_RS0121535 or WP_017788641.1

55. 5-Nucleotidase (AMP), EC 3.1.3.5
   AMP + Water → Adenosine + hydrogenphosphate  (cytosol)
   Genes: F883_RS0115170 or F883_RS0113235 or F883_RS0108135

56. Adenosine Kinase, EC 2.7.1.20, 2.7.1.74
   Adenosine + ATP → ADP + AMP + proton  (cytosol)
   Genes: WP_017788234.1 or F883_RS0117775

57. 5-Nucleotidase (dGMP), EC 3.1.3.5, 3.1.3.89
   dGMP + Water → Deoxyguanosine + hydrogenphosphate  (cytosol)
   Genes: F883_RS0108135 or F883_RS0113235 or F883_RS0115170

58. 3, 5-Cyclic-Nucleotide Phosphodiesterase, EC 3.1.4.17, 3.1.4.35
   3,5-cyclic GMP(1-) + Water → GMP + proton  (cytosol)
   Genes: F883_RS0117210

59. Guanylate Kinase (GMP:ATP), EC 2.7.4.8
   ATP + GMP ⇌ ADP + GDP  (cytosol)
   Genes: (F883_RS0114605 or WP_017766485.1) or (F883_RS0114605 or WP_017766485.1)

60. guanylate kinase (GMPdATP), EC 2.7.4.8
   dATP + GMP ⇌ dADP + GDP  (cytosol)
   Genes: WP_017766485.1 or F883_RS0114605

61. adenylate kinase (dATP)
   AMP + dATP ⇌ ADP + dADP  (cytosol)
   Genes: 1268080.3.1130_17.peg

62. Nucleoside-Diphosphate Kinase (ATP:dADP), EC 2.7.4.6
   ATP + dADP ⇌ ADP + dATP  (cytosol)
   Genes: F883_RS0108710 or WP_005299787.1

63. ATP:AMP Phosphotransferase Ec:2.7.4.11
   ATP + dAMP(2-) ⇌ ADP + dADP  (cytosol)
   Genes: (F883_RS0105645 or WP_005301834.1 or WP_050559005.1) or WP_017787367.1

64. GMP Reductase, EC 1.7.1.7
   GMP + 2 proton + Nicotinamide adenine dinucleotide phosphate - reduced → IMP + Nicotinamide adenine dinucleotide phosphate + Ammonium  (cytosol)
   Genes: 1268080.3.3072.peg

65. Adenylosuccinate Synthase, EC 6.3.4.4
   L-aspartate + GTP + IMP → N6-(1,2-Dicarboxyethyl)-AMP + GDP + 2 proton + hydrogenphosphate  (cytosol)
   Genes: 1268080.3.423.peg

66. IMP Dehydrogenase, EC 1.1.1.205
   Water + IMP + Nicotinamide adenine dinucleotide → proton + Nicotinamide adenine dinucleotide - reduced + Xanthosine 5-phosphate  (cytosol)
   Genes: 1268080.3.1179_19.peg

67. GMP Synthase, EC 6.3.5.2
   ATP + L-glutamine + Water + Xanthosine 5-phosphate → AMP + L-glutamate + GMP + 2 proton + Diphosphate  (cytosol)
   Genes: 1268080.3.1177_17.peg

68. 5-Nucleotidase (GMP), EC 3.1.3.5
   GMP + Water → Guanosine + hydrogenphosphate  (cytosol)
   Genes: F883_RS0108135 or F883_RS0115170 or F883_RS0113235

69. Guanosine ribohydrolase, EC 3.2.2.1
   Guanosine + Water → Guanine + D-ribose  (cytosol)
   Genes: F883_RS0101250 or F883_RS0102985

70. guanosine kinase, EC 2.7.1.73
   ATP + Guanosine → ADP + GMP + proton  (cytosol)
   Genes: F883_RS0105660

71. Guanosine Aminohydrolase, EC 3.5.4.15
   Guanosine + Water + proton ⇌ Ammonium + xanthosine  (cytosol)
   Genes: F883_RS0116675

72. Xanthosine hydrolase, EC 3.2.2.8
   Water + xanthosine → D-ribose + Xanthine  (cytosol)
   Genes: F883_RS0102985 or F883_RS0101250

73. 5-Nucleotidase (XMP), EC 3.1.3.5
   Water + Xanthosine 5-phosphate → hydrogenphosphate + xanthosine  (cytosol)
   Genes: F883_RS0113235 or F883_RS0115170 or F883_RS0108135

74. Ribonucleoside-Diphosphate Reductase (ADP), EC 1.17.4.1
   ADP + Reduced thioredoxin → dADP + Water + Oxidized thioredoxin  (cytosol)
   Genes: F883_RS0115945 or F883_RS0115950

75. Ribonucleoside-Diphosphate Reductase (GDP), EC 1.17.4.1
   GDP + Reduced thioredoxin → dGDP + Water + Oxidized thioredoxin  (cytosol)
   Genes: F883_RS0115945 or F883_RS0115950

76. Ribonucleoside-Diphosphate Reductase (UDP), EC 1.17.4.1
   Reduced thioredoxin + UDP → dUDP + Water + Oxidized thioredoxin  (cytosol)
   Genes: F883_RS0115945 or F883_RS0115950

77. ribonucleoside-triphosphate reductase (ATP), EC 1.17.4.2
   ATP + Reduced thioredoxin → dATP + Water + Oxidized thioredoxin  (cytosol)
   Genes: F883_RS0114150

78. ribonucleoside-triphosphate reductase (GTP), EC 1.17.4.2
   GTP + Reduced thioredoxin → dGTP + Water + Oxidized thioredoxin  (cytosol)
   Genes: F883_RS0114150

79. Sulfate Adenylyltransferase, EC 2.7.7.4
   ATP + proton + sulfate → 5-adenylyl sulfate(2-) + Diphosphate  (cytosol)
   Genes: 1268080.3.2422_10.peg or 1268080.3.2423_9.peg

80. Adenylyl-Sulfate Kinase, EC 2.7.1.25
   5-adenylyl sulfate(2-) + ATP → ADP + proton + Phosphoadenosine phosphosulfate  (cytosol)
   Genes: 1268080.3.2425.peg

81. Thymidine Kinase (ATP:Thymidine), EC 2.7.1.145, 2.7.1.21
   ATP + Thymidine → ADP + dTMP + proton  (cytosol)
   Genes: (F883_RS0109190 or WP_005299956.1) or (WP_017787617.1 or WP_017788497.1)

82. UMP Kinase, EC 2.7.4.14, 2.7.4.22, 2.7.4.4
   ATP + UMP ⇌ ADP + UDP  (cytosol)
   Genes: (WP_050559005.1 or WP_005301834.1 or F883_RS0105645) or (WP_017766485.1 or F883_RS0114605)

83. ITPcytidine 5-phosphotransferase, EC 2.7.4.14
   Cytidine + ITP(3-) → CMP + proton + IDP(3-)  (cytosol)
   Genes: F883_RS0109120 or WP_010634252.1

84. Nucleoside-Diphosphate Kinase (ATP:IDP), EC 2.7.4.6
   ATP + IDP(3-) ⇌ ADP + ITP(3-)  (cytosol)
   Genes: F883_RS0108710 or WP_005299787.1

Genes: WP_043158768.1, F883_RS0110540, 1268080.3.1130_17.peg, WP_050559005.1, WP_005301834.1, F883_RS0105645, F883_RS0110095, WP_017788314.1, F883_RS0107545, WP_010635310.1, WP_017787096.1, WP_017788177.1, F883_RS0118675, F883_RS0117245, WP_017788234.1, F883_RS0117775, WP_017787592.1, F883_RS0117220, WP_026141013.1, 1268080.3.2425.peg, 1268080.3.423.peg, F883_RS0112910, F883_RS0110675, F883_RS0122185, F883_RS0111665, F883_RS0117210, F883_RS0102575, F883_RS0110735, WP_017787462.1, F883_RS0116435, WP_005300963.1, F883_RS0109120, WP_010634252.1, WP_017786747.1, F883_RS0104835, F883_RS0121535, WP_017788641.1, F883_RS0116430, WP_005300960.1, F883_RS0114605, WP_017766485.1, F883_RS0116345, WP_017788071.1, F883_RS0109190, WP_005299956.1, WP_017787617.1, WP_017788497.1, F883_RS0106975, F883_RS0101575, F883_RS0111740, WP_005305092.1, WP_017786353.1, 1268080.3.3072.peg, 1268080.3.1177_17.peg, F883_RS0101250, F883_RS0102985, F883_RS0105660, WP_017788479.1, F883_RS0120090, F883_RS0116730, F883_RS0116725, F883_RS0116720, 1268080.3.1179_19.peg, F883_RS0108710, WP_005299787.1, 1268080.3.1722_16.peg, F883_RS0113235, F883_RS0115170, F883_RS0108135, WP_017787666.1, F883_RS0112735, F883_RS0102565, F883_RS0114595, F883_RS0115945, F883_RS0115950, F883_RS0114150, 1268080.3.2422_10.peg, 1268080.3.2423_9.peg, 1268080.3.2200_20.peg, 1268080.3.63_20.peg, WP_017787367.1, F883_RS0116675